SRR9222348.asm1 (Gibbons-Lab/2021_microbiome_course_data): Exchange and demand reactions
Organism: an organism or community that the file does not name
224 reactions.

Boundary reactions, cytosol, leaves the system: S-Adenosyl-4-methylthio-2-oxobutanoate; Lipoate (protein bound); Siroheme.
Boundary reactions, extracellular space, both ways: (S)-Propane-1,2-diol; 2,5-diketo-D-gluconate; 2-Aminoethylphosphonate; N 2 methyl 3 5 dinitrophenyl 4 methyl 3 5 dinitroaniline; 2 methyl butanoic acid; 2 methylpropanoic acid; N N bis 3 5 dinitrotolyl amine; 3 AMP; 3 CMP; Guanosine 3 phosphate; 3-Methylbutanoic acid; 3 methylbutanoic acid; 3 UMP; 4-Aminobutanoate; 4-Amino-5-hydroxymethyl-2-methylpyrimidine; 4-Hydroxybenzoate; 4-Hydroxyphenylacetate; Trans 4 Hydroxy L proline; 5-Dehydro-D-gluconate; 5'-deoxyribose; 5-Methylthio-D-ribose; L-alanine-L-glutamate; Alpha L Arabinan; 4-aminobenzoate-glutamate; Acetate; Acetaldehyde; N-Acetyl-D-glucosamine; N-Acetyl-L-glutamate; N-Acetylmuramate; N-Acetylneuraminate; R Acetoin; Adenine; Adenosine; D-Alanine; L-Alanine; D-Alanyl-D-alanine; Alginate 5 units of D mannuronate completelly acetylated; N-Acetyl-D-glucosamine(anhydrous)N-Acetylmuramic acid; L-Arabinose; Alpha-L-Arabinan (3 subunits); L-Arginine; L-Asparagine; L-Aspartate; Biotin; Butyrate (n-C4:0); Benzoate; Calcium; L-Carnosine; Cellobiose; Cys Gly; Choline; Choline sulfate; Citrate; Chloride; CO2; Carbon monoxide; Co2+; Copper; L-Cysteine; Cytidine; Deoxyadenosine; Decanoate (n-C10:0); Deoxycytidine; Deoxyguanosine; Deoxyinosine; Deoxyribose; Deoxyuridine; Enterochelin; Ethanolamine; Ethanol; Formaldehyde; Fe2+; Iron (Fe3+); Fe(III)dicitrate; Ferrypyoverdine P putida KT2440 specific; Fe-enterobactin; Folate; Formate; L-Fucose; Fumarate; D-Glucose 1-phosphate; Sn-Glycero-3-phosphocholine; Glycerophosphoglycerol; Glycerophosphoserine; Beta D-Galactose; D-Galactose; Galactomannan(n=4 repeat units mannose, alpha-1,4 man); Galactomannan(n=6 repeat units mannose, alpha-1,4 man); D-Galacturonate; D-Glucose; Glucomannan (n=4 repeat units, glc beta-1,4 man); Glucomannan (n=6 repeat units, glc beta-1,4 man); D-Glucuronate; L-Glutamine; L-Glutamate; Beta-1,3/1,4-glucan (Barley, n=4, Glc beta1->3,4 Glc); Beta-1,3/1,4-glucan (Barley, n=6, Glc beta1->3,4 Glc); Glycine; Glycine betaine; Glycerol 3-phosphate; Glycerol; Glycolate; Reduced glutathione; Guanine; Hydrogen; Hydrogen peroxide; H2O; Hydrogen sulfide; H+; Bicarbonate; L-Histidine; Hexanoate (n-C6:0); Hypoxanthine; L-Isoleucine; Indole; Myo-Inositol; Inosine; Iron bound extracellular staphyloferrin A; Iron bound extracellular staphyloferrin B; Potassium; D-Lactate; L-Lactate; Lactose; L-Leucine; Lipoate; Laminaribiose; L-Lysine; L-Lyxose; 4-methylphenol; M-Xylene; L-Malate; Maltohexaose; D-Mannose; Mannobiose (beta-1,4); Mannotriose (beta-1,4); Mannotetraose; Melibiose; Methanol; D-Methionine; L-Methionine; L methionine R oxide; L Methionine S oxide; L-methionine-R-sulfoxide; L-Methionine Sulfoxide; Magnesium; Manganese; Molybdate; Nitrogen; Nicotinate; Nicotinamide.
Boundary reactions, extracellular space, both ways: Ammonium; Nitrite; Nitrate; Nitric oxide; O2; Octadecenoate (n-C18:1); Octanoate (n-C8:0); Ornithine; Oxalate; P-methyltoluene; Phenylacetaldehyde; Phenylethyl alcohol; L-Phenylalanine; Protoheme; Phosphate; Pimelate; Propionate (n-C3:0); Diphosphate; L-Proline; L-Prolinylglycine; O-Phospho-L-serine; Pentanoate; Putrescine; Pyridoxine; Pyoverdine P putida specific; Pyruvate; Alpha-D-Ribose 5-phosphate; Raffinose; D-Ribose; L-Rhamnose; Sulfur; Salmochelin-S4; Salmochelin-S4-Fe-III; D-Sorbitol; Selenate; D-Serine; L-Serine; Siroheme; Selenite; Sulfite; Sulfate; Spermidine; Staphyloferrin A; Staphyloferrin B; Succinate; Sucrose; D-tartrate; Taurine; L-Threonine; L-Threonine O-3-phosphate; Thymine; Thymidine; 2 4 6 Trinitrotoluene; Toluene; L-Tryptophan; Thiosulfate; L-Tyrosine; Undecaprenyl diphosphate; Undecaprenyl phosphate; UMP; Uracil; Urate; Urea; Uridine; L-Valine; Xanthine; Xylotriose; D-Xylose; Xylan (4 backbone units, 1 glcur side chain); Xylobiose; Zinc.